One subsystem of NP_bin_8_pep (JianfengLiu1/Biohydrogen_GEMs_iMeta), a genome-scale metabolic model of an organism or community that the file does not name: 3 reactions and 2 genes.
The model file names no subsystems; reactions are grouped by the subsystem or pathway that their identifiers have in BiGG, VMH, KEGG or MetaCyc, so a group may be only a fragment of its pathway.

- H2O + Diphosphate => H+ + 2 Phosphate in the cytosol. Inorganic diphosphatase (EC 3.6.1.1), encoded by NP_bin_8_GM001272.
- H2O + Inorganic triphosphate => H+ + Phosphate + Diphosphate in the cytosol. Inorganic triphosphatase (EC 3.6.1.25), encoded by NP_bin_8_GM001272.
- ATP + Oxaloacetate => ADP + CO2 + Phosphoenolpyruvate in the cytosol. Phosphoenolpyruvate carboxykinase (EC 4.1.1.49), encoded by NP_bin_8_GM001470.

Subsystem: Anaplerotic Reactions